Organism: Bos taurus
Category: Metabolite Pathway / Metabolic
Propagated by homology from SMP0032715

Description:
A triglyceride (TG, triacylglycerol, TAG, or triacylglyceride) is an ester derived from glycerol and three fatty acids. Triglycerides are the main constituents of body fat in humans and other animals, as well as vegetable fat. They are also present in the blood to enable the bidirectional transference of adipose fat and blood glucose from the liver, and are a major component of human skin oils. (Wikipedia) De novo biosynthesis of triglycerides is also known as the phosphatidic acid pathway, and it is mainly associated with the liver and adipose tissue. All membrane-localized enzymes are coloured dark green in the image. First, dihydroxyacetone phosphate (or glycerone phosphate) from glycolysis is used by the cytosolic enzyme glycerol-3-phosphate dehydrogenase [NAD(+)] to synthesize sn-glycerol 3-phosphate. Second, the mitochondrial outer membrane enzyme glycerol-3-phosphate acyltransferase esterifies an acyl-group to the sn-1 position of sn-glycerol 3-phosphate to form 1-acyl-sn-glycerol 3-phosphate (lysophosphatidic acid or LPA). The next three steps are localized to the endoplasmic reticulum membrane. The enzyme 1-acyl-sn-glycerol-3-phosphate acyltransferase converts LPA into phosphatidic acid (1,2-diacyl-sn-glycerol 3-phosphate) by esterifying an acyl-group to the sn-2 position of the glycerol backbone. Next, magnesium-dependent phosphatidate phosphatase catalyzes the conversion of phosphatidic acid into diacylglycerol. Last, the enzyme diacylglycerol O-acyltransferase synthesizes triacylglycerol from diacylglycerol and a fatty acyl-CoA.

Proteins:
Glycerol-3-phosphate dehydrogenase [NAD(+)], cytoplasmic (GPD1, Q5EA88)

Metabolites:
Coenzyme A; DG(15:0/22:2(13Z,16Z)/0:0); Dihydroxyacetone phosphate; Docosadienoyl-CoA; Eicosadienoyl-CoA; Glycerol 3-phosphate; Hydrogen Ion; LysoPA(15:0/0:0); NAD; NADH; PA(15:0/22:2(13Z,16Z)); Pentadecanoyl-CoA; Phosphate; TG(15:0/22:2(13Z,16Z)/20:2(11Z,14Z)); Water

Reactions among these elements:
1. Dihydroxyacetone phosphate + NADH => Glycerol 3-phosphate + NAD; enzyme: Glycerol-3-phosphate dehydrogenase [NAD(+)], cytoplasmic (GPD1)
2. Pentadecanoyl-CoA + Glycerol 3-phosphate => Coenzyme A + LysoPA(15:0/0:0); enzyme: Glycerol-3-phosphate acyltransferase (GNPAT), glycerol-3-phosphate acyltransferase
3. LysoPA(15:0/0:0) + Docosadienoyl-CoA => Coenzyme A + PA(15:0/22:2(13Z,16Z)); enzyme: 1-Acyl-sn-glycerol-3-phosphate acyltransferase (AGPAT1)
4. PA(15:0/22:2(13Z,16Z)) + Water => DG(15:0/22:2(13Z,16Z)/0:0) + Phosphate; enzyme: Phosphatidate phosphatase
5. DG(15:0/22:2(13Z,16Z)/0:0) + Eicosadienoyl-CoA => TG(15:0/22:2(13Z,16Z)/20:2(11Z,14Z)) + Coenzyme A; enzyme: Diacylglycerol O-acyltransferase

References:
PMID 16305752, PMID 16276094, PMID 11860120, PMID 19393038, PMID 11827942, PMID 12077321

Pathway: De Novo Triacylglycerol Biosynthesis TG(15:0/22:2(13Z,16Z)/20:2(11Z,14Z)) (SMP0159234)